output_orthofinder_from_HS (PaulineGHG/aucomana): L-ascorbate degradation I (bacterial, anaerobic)
Organism: an organism or community that the file does not name
5 reactions and 31 genes.

1. PTS system, glucitol/sorbitol-specific, IIB component
   an [HPr protein]-Nπ-phospho-L-histidine [cytosol] + L-ascorbate [extracellular] -> L-ascorbate 6-phosphate [cytosol] + an [HPr]-L-histidine [cytosol]
   Genes: (LF82_1768) or (LF82_0291) or (LF82_257) or (LF82_1423) or (LF82_1443) or (LF82_0809) or (LF82_0742) or (LF82_1267) or (LF82_2373) or (LF82_1769) or (LF82_0045) or (LF82_0051) or (LF82_1271) or (LF82_256) or (LF82_0357) or (LF82_2298) or (LF82_0159) or (LF82_0808 and LF82_323) or (LF82_2173) or (LF82_570) or (LF82_0227) or (LF82_2374) or (LF82_1406)

2. putative L-ascorbate-6-phosphate lactonase ulaG
   L-ascorbate 6-phosphate + H2O -> 3-dehydro-L-gulonate 6-phosphate  (cytosol)
   Genes: LF82_2378

3. 3-keto-L-gulonate-6-phosphate decarboxylase SgbH
   H+ + 3-dehydro-L-gulonate 6-phosphate -> L-xylulose 5-phosphate + CO2  (cytosol)
   Genes: LF82_2128

4. L-ribulose-5-phosphate 3-epimerase
   L-xylulose 5-phosphate -> L-ribulose 5-phosphate  (cytosol)
   Genes: (LF82_2376) or (LF82_2129)

5. L-ribulose-5-phosphate 4-epimerase
   L-ribulose 5-phosphate <-> D-xylulose 5-phosphate  (cytosol)
   Genes: (LF82_2377) or (LF82_2127) or (LF82_0108)